One subsystem of AGORA2 Bifidobacterium adolescentis L2 32, a genome-scale metabolic model of Bifidobacterium adolescentis L2 32, version 2.01: 30 reactions and 26 genes.

1. Alpha-Amylase, Extracellular (Strch1 -> Strch2)
   8 H2O + starch, structure 1 (1,6-{7[1,4-Glc], 4[1,4-Glc]}) → 8 D-glucose + starch, structure 2 (1,6-{2[1,4-Glc], [1,4-Glc]})  (extracellular space)

2. Oligo-1, 6-Glucosidase (Strch2 ->Strch3), Extracellular
   H2O + starch, structure 2 (1,6-{2[1,4-Glc], [1,4-Glc]}) → D-glucose + Maltose  (extracellular space)

3. Amylopectin hydrolysis
   Amylopectin, 900 repeat units + 299 H2O → 300 maltotriose  (extracellular space)

4. amylose hydrolysis by alpha-1,4-amylase, EC 3.2.1.1
   amylose (n=300 repeat units, alpha-1,4-glc) + 199 H2O → 100 D-glucose + 100 Maltose  (extracellular space)

5. starch hydrolysis by alpha-1,4-amylase and alpha-1,6 pullulanase, EC 3.2.1.1
   499 H2O + Resistant starch → 100 D-glucose + 100 Maltose + 300 maltotriose  (extracellular space)

6. 1,4-beta-D-Glucan glucohydrolase, EC 3.2.1.21
   cellobiose + H2O → 2 D-glucose  (cytosol)
   Genes: BIFADO_RS00220 or WP_003808939.1 or WP_003811084.1 or BIFADO_RS09765 or BIFADO_RS00225 or BIFADO_RS01540 or WP_003806599.1

7. D Glucose 1 phosphate D glucose 1 phosphate 6 phosphotransferase
   2 D-Glucose 1-phosphate + H+ ⇌ Alpha-D-Glucose 1,6-bisphosphate + D-glucose  (cytosol)
   Genes: WP_003810740.1

8. beta-glucosidase (methyl-alpha-D-glucoside), EC 3.2.1.21
   H2O + alpha-Methyl-D-glucoside ⇌ D-glucose + methanol  (cytosol)
   Genes: BIFADO_RS00220 or WP_003808939.1 or WP_003811084.1 or BIFADO_RS01540 or BIFADO_RS00225 or BIFADO_RS09765 or WP_003806599.1

9. beta-glucosidase, EC 3.2.1.21
   H2O + beta-Methylglucoside ⇌ D-glucose + methanol  (cytosol)
   Genes: WP_003808939.1 or BIFADO_RS00220 or WP_003811084.1 or BIFADO_RS01540 or BIFADO_RS00225 or BIFADO_RS09765 or WP_003806599.1

10. Sucrose:sucrose 1F-beta-D-fructosyltransferase
   2 Sucrose ⇌ 1F-beta-D-Fructosylsucrose + D-glucose  (cytosol)
   Genes: WP_034984159.1 or BIFADO_RS02820

11. Maltodextrin glucosidase (dextrin), EC 3.2.1.20
   Dextrin + 5 H2O → 6 D-glucose  (cytosol)
   Genes: BIFADO_RS00240 or BIFADO_RS00075

12. beta-fructofuranosidase, EC 3.2.1.26
   H2O + Sucrose 6-phosphate → D-Fructose + D-Glucose 6-phosphate  (cytosol)
   Genes: BIFADO_RS08945 or BIFADO_RS08940

13. glycogen phosphorylase
   Glycogen + phosphate → D-Glucose 1-phosphate  (cytosol)
   Genes: WP_003807235.1 or BIFADO_RS01790

14. Isomaltose 6-alpha-D-glucanohydrolase, EC 3.2.1.10
   H2O + Isomaltose, Brachiose → 2 D-glucose  (cytosol)
   Genes: BIFADO_RS00240 or BIFADO_RS00075

15. maltose-6-phosphate hydrolase, EC 3.2.1.122
   H2O + Maltose 6-phosphate → D-Glucose 6-phosphate + D-glucose  (cytosol)

16. pullulane hydrolysis by alpha-1,6 pullulanase and alpha-amylase, EC 3.2.1.41
   399 H2O + pullulan (n=1200 repeat units, alpha-1,4 and alph-1,6 bounds) → 400 maltotriose  (extracellular space)

17. trehalose-phosphatase, EC 3.1.3.12
   H2O + alpha,alpha-Trehalose 6-phosphate → phosphate + Trehalose  (cytosol)
   Genes: WP_034984277.1

18. maltose trehalose isomerase, EC 5.4.99.16
   Trehalose ⇌ Maltose  (cytosol)
   Genes: BIFADO_RS10220

19. Amylomaltase (maltotriose), EC 2.4.1.25
   Maltose + maltotriose → D-glucose + Maltotetraose  (cytosol)
   Genes: BIFADO_RS03265 or BIFADO_RS10225

20. Amylomaltase (maltotetraose), EC 2.4.1.25
   Maltose + Maltotetraose → D-glucose + maltopentaose  (cytosol)
   Genes: BIFADO_RS10225 or BIFADO_RS03265

21. Amylomaltase (maltopentaose), EC 2.4.1.25
   Maltose + maltopentaose → D-glucose + Maltohexaose  (cytosol)
   Genes: BIFADO_RS03265 or BIFADO_RS10225

22. Amylomaltase (maltohexaose), EC 2.4.1.25
   Maltose + Maltohexaose → D-glucose + maltoheptaose  (cytosol)
   Genes: BIFADO_RS10225 or BIFADO_RS03265

23. Maltodextrin glucosidase (maltoheptaose), EC 3.2.1.1
   H2O + maltoheptaose → D-glucose + Maltohexaose  (cytosol)
   Genes: BIFADO_RS00075 or BIFADO_RS00240

24. Maltodextrin glucosidase (maltohexaose), EC 3.2.1.1
   H2O + Maltohexaose → D-glucose + maltopentaose  (cytosol)
   Genes: BIFADO_RS00075 or BIFADO_RS00240

25. Maltodextrin glucosidase (maltopentaose), EC 3.2.1.1
   H2O + maltopentaose → D-glucose + Maltotetraose  (cytosol)
   Genes: BIFADO_RS00075 or BIFADO_RS00240

26. Maltodextrin glucosidase (maltotetraose), EC 3.2.1.1
   H2O + Maltotetraose → D-glucose + maltotriose  (cytosol)
   Genes: BIFADO_RS00075 or BIFADO_RS00240

27. Maltodextrin Glucosidase (Maltotriose), EC 3.2.1.20
   H2O + maltotriose → D-glucose + Maltose  (cytosol)
   Genes: BIFADO_RS00075 or BIFADO_RS00240

28. Alpha-Glucosidase, EC 3.2.1.20
   H2O + Maltose → 2 D-glucose  (cytosol)
   Genes: (BIFADO_RS00240 or BIFADO_RS00075) or (WP_003806560.1 or BIFADO_RS03980 or BIFADO_RS10230) or BIFADO_RS00235

29. maltose O-acetyltransferase, EC 2.3.1.79
   Acetyl-CoA + Maltose ⇌ Acetyl-maltose + CoA  (cytosol)
   Genes: BIFADO_RS08930 or BIFADO_RS03845

30. Alpha, Alpha-Trehalase, EC 3.2.1.28
   H2O + Trehalose → 2 D-glucose  (cytosol)

Subsystem: Starch and sucrose metabolism